# Valine, leucine and isoleucine degradation - Escherichia coli O139:H28 E24377A (ETEC)
KEGG pathway ecw00280
Organism: Escherichia coli O139:H28 E24377A (ETEC) (Prokaryotes > Bacteria > Enterobacteria > Escherichia)
Derived from the reference map by orthology, which does not show that the pathway is active here.
Class: Metabolism > Amino acid metabolism

[Reactions]
L-Leucine <=> 4-Methyl-2-oxopentanoate. L-Leucine + 2-Oxoglutarate <=> 4-Methyl-2-oxopentanoate + L-Glutamate (R01090, EC 2.6.1.42). Catalysed by branched-chain amino acid aminotransferase: ilvE (EcE24377A_4281).
Enzyme N6-(dihydrolipoyl)lysine => Enzyme N6-(lipoyl)lysine. Enzyme N6-(dihydrolipoyl)lysine + NAD+ <=> Enzyme N6-(lipoyl)lysine + NADH + H+ (R07618, EC 1.8.1.4). Catalysed by dihydrolipoyl dehydrogenase: lpdA (EcE24377A_0118).
(R)-Methylmalonyl-CoA <=> Succinyl-CoA (R00833, EC 5.4.99.2). Catalysed by methylmalonyl-CoA mutase: msm (EcE24377A_3244).
2-Methylbut-2-enoyl-CoA => (2S,3S)-3-Hydroxy-2-methylbutanoyl-CoA. (2S,3S)-3-Hydroxy-2-methylbutanoyl-CoA <=> 2-Methylbut-2-enoyl-CoA + H2O (R04204, EC 4.2.1.17). Catalysed by enoyl-CoA hydratase: EcE24377A_1578; 3-hydroxyacyl-CoA dehydrogenase / enoyl-CoA hydratase / 3-hydroxybutyryl-CoA epimerase: fadJ (EcE24377A_2637); 3-hydroxyacyl-CoA dehydrogenase / enoyl-CoA hydratase / 3-hydroxybutyryl-CoA epimerase / enoyl-CoA isomerase: fadB (EcE24377A_4365).
(2S,3S)-3-Hydroxy-2-methylbutanoyl-CoA <=> 2-Methylacetoacetyl-CoA. (2S,3S)-3-Hydroxy-2-methylbutanoyl-CoA + NAD+ <=> 2-Methylacetoacetyl-CoA + NADH + H+ (R04203, EC 1.1.1.35). Catalysed by 3-hydroxyacyl-CoA dehydrogenase / enoyl-CoA hydratase / 3-hydroxybutyryl-CoA epimerase: fadJ; 3-hydroxyacyl-CoA dehydrogenase / enoyl-CoA hydratase / 3-hydroxybutyryl-CoA epimerase / enoyl-CoA isomerase: fadB.
2-Methylacetoacetyl-CoA => Propanoyl-CoA + Acetyl-CoA. Propanoyl-CoA + Acetyl-CoA <=> CoA + 2-Methylacetoacetyl-CoA (R00927, EC 2.3.1.16). Catalysed by acetyl-CoA acyltransferase: fadI (EcE24377A_2638), fadA (EcE24377A_4364).
Acetyl-CoA <=> Acetoacetyl-CoA. 2 Acetyl-CoA <=> CoA + Acetoacetyl-CoA (R00238, EC 2.3.1.16, 2.3.1.9). Catalysed by acetyl-CoA C-acetyltransferase: EcE24377A_1668, EcE24377A_3166; acetyl-CoA acyltransferase: fadI, fadA.
2-Methylprop-2-enoyl-CoA => (S)-3-Hydroxyisobutyryl-CoA. 2-Methylprop-2-enoyl-CoA + H2O <=> (S)-3-Hydroxyisobutyryl-CoA (R04224, EC 4.2.1.17). Catalysed by enoyl-CoA hydratase: EcE24377A_1578; 3-hydroxyacyl-CoA dehydrogenase / enoyl-CoA hydratase / 3-hydroxybutyryl-CoA epimerase: fadJ; 3-hydroxyacyl-CoA dehydrogenase / enoyl-CoA hydratase / 3-hydroxybutyryl-CoA epimerase / enoyl-CoA isomerase: fadB.
3-Methylcrotonyl-CoA <=> 3-Hydroxyisovaleryl-CoA. 3-Hydroxyisovaleryl-CoA <=> 3-Methylcrotonyl-CoA + H2O (R04137, EC 4.2.1.17). Catalysed by enoyl-CoA hydratase: EcE24377A_1578; 3-hydroxyacyl-CoA dehydrogenase / enoyl-CoA hydratase / 3-hydroxybutyryl-CoA epimerase: fadJ; 3-hydroxyacyl-CoA dehydrogenase / enoyl-CoA hydratase / 3-hydroxybutyryl-CoA epimerase / enoyl-CoA isomerase: fadB.
Acetoacetate <=> Acetoacetyl-CoA. Succinyl-CoA + Acetoacetate <=> Succinate + Acetoacetyl-CoA (R00410, EC 2.8.3.5). Catalysed by 3-oxoacid CoA-transferase subunit A: pcaI (EcE24377A_1670); 3-oxoacid CoA-transferase subunit B: EcE24377A_1669.
L-Valine <=> 3-Methyl-2-oxobutanoic acid. L-Valine + 2-Oxoglutarate <=> 3-Methyl-2-oxobutanoic acid + L-Glutamate (R01214, EC 2.6.1.42). Catalysed by branched-chain amino acid aminotransferase: ilvE.
L-Isoleucine <=> (S)-3-Methyl-2-oxopentanoic acid. L-Isoleucine + 2-Oxoglutarate <=> (S)-3-Methyl-2-oxopentanoic acid + L-Glutamate (R02199, EC 2.6.1.42). Catalysed by branched-chain amino acid aminotransferase: ilvE.
L-3-Aminoisobutanoate <=> (S)-Methylmalonate semialdehyde. L-3-Aminoisobutanoate + 2-Oxoglutarate <=> (S)-Methylmalonate semialdehyde + L-Glutamate (R04188, EC 2.6.1.22). Catalysed by 4-aminobutyrate aminotransferase / (S)-3-amino-2-methylpropionate transaminase / 5-aminovalerate transaminase: gabT2 (EcE24377A_2942).
